Nucleotide metabolism - Lysinibacillus agricola
KEGG pathway lagr01232
Organism: Lysinibacillus agricola (Prokaryotes > Bacteria > Bacilli > Lysinibacillus)
Derived from the reference map by orthology, which does not show that the pathway is active here.
Class: Pathway map

Deoxyribonucleotide biosynthesis, ADP/GDP/CDP/UDP => dATP/dGTP/dCTP/dUTP (module M00053, complete in this genome)
1. ADP => dADP. dADP + Thioredoxin disulfide + H2O <=> Thioredoxin + ADP (R02017, EC 1.17.4.1). Catalysed by ribonucleoside-diphosphate reductase alpha chain: FJQ98_11555, FJQ98_15820, FJQ98_18195; ribonucleoside-diphosphate reductase beta chain: FJQ98_11560, FJQ98_15825.
2. dADP <=> dATP. ATP + dADP <=> ADP + dATP (R01137, EC 2.7.4.6). Catalysed by nucleoside-diphosphate kinase: ndk (FJQ98_08425).
3. New starting compound: GDP => dGDP. dGDP + Thioredoxin disulfide + H2O <=> GDP + Thioredoxin (R02019, EC 1.17.4.1). Catalysed by ribonucleoside-diphosphate reductase alpha chain: FJQ98_11555, FJQ98_15820, FJQ98_18195; ribonucleoside-diphosphate reductase beta chain: FJQ98_11560, FJQ98_15825.
4. dGDP <=> dGTP. ATP + dGDP <=> ADP + dGTP (R01857, EC 2.7.4.6). Catalysed by nucleoside-diphosphate kinase: ndk.
5. New starting compound: CDP => dCDP. dCDP + Thioredoxin disulfide + H2O <=> Thioredoxin + CDP (R02024, EC 1.17.4.1). Catalysed by ribonucleoside-diphosphate reductase alpha chain: FJQ98_11555, FJQ98_15820, FJQ98_18195; ribonucleoside-diphosphate reductase beta chain: FJQ98_11560, FJQ98_15825.
6. dCDP <=> dCTP. ATP + dCDP <=> ADP + dCTP (R02326, EC 2.7.4.6). Catalysed by nucleoside-diphosphate kinase: ndk.
7. New starting compound: UDP <=> dUDP. dUDP + Thioredoxin disulfide + H2O <=> Thioredoxin + UDP (R02018, EC 1.17.4.1). Catalysed by ribonucleoside-diphosphate reductase alpha chain: FJQ98_11555, FJQ98_15820, FJQ98_18195; ribonucleoside-diphosphate reductase beta chain: FJQ98_11560, FJQ98_15825.
8. dUDP <=> dUTP. ATP + dUDP <=> ADP + dUTP (R02331, EC 2.7.4.6). Catalysed by nucleoside-diphosphate kinase: ndk.

Pyrimidine deoxyribonucleotide biosynthesis, UDP => dTTP (module M00938, complete in this genome)
1. UDP <=> dUDP. Reaction R02018 (FJQ98_11555, FJQ98_15820, FJQ98_18195, FJQ98_11560, FJQ98_15825), as in step 7 of module M00053.
2. dUDP <=> dUTP. Reaction R02331 (ndk), as in step 8 of module M00053.
3. dUTP => dUMP. dUTP + H2O <=> dUMP + Diphosphate (R02100, EC 3.6.1.23). Catalysed by dUTP diphosphatase: FJQ98_15815.
4. dUMP => dTMP. dUMP + 5,10-Methylenetetrahydrofolate <=> Dihydrofolate + dTMP (R02101, EC 2.1.1.45). Catalysed by thymidylate synthase: FJQ98_12330, FJQ98_15800.
5. dTMP => dTDP. ATP + dTMP <=> ADP + dTDP (R02094, EC 2.7.4.9). Catalysed by dTMP kinase: FJQ98_00255.
6. dTDP <=> dTTP. ATP + dTDP <=> ADP + dTTP (R02093, EC 2.7.4.6). Catalysed by nucleoside-diphosphate kinase: ndk.

Guanine ribonucleotide biosynthesis, IMP => GDP,GTP (module M00050, complete in this genome)
1. IMP => Xanthosine 5'-phosphate. IMP + NAD+ + H2O <=> Xanthosine 5'-phosphate + NADH + H+ (R01130, EC 1.1.1.205). Catalysed by IMP dehydrogenase: guaB (FJQ98_00085).
2. Xanthosine 5'-phosphate => GMP. ATP + Xanthosine 5'-phosphate + Ammonia <=> AMP + Diphosphate + GMP (R01230, EC 6.3.5.2). Catalysed by GMP synthase (glutamine-hydrolysing): guaA (FJQ98_23255). Alternatively: ATP + Xanthosine 5'-phosphate + L-Glutamine + H2O <=> AMP + Diphosphate + GMP + L-Glutamate (R01231, EC 6.3.5.2). Catalysed by GMP synthase (glutamine-hydrolysing): guaA.
3. GMP <=> GDP. ATP + GMP <=> ADP + GDP (R00332, EC 2.7.4.8). Catalysed by guanylate kinase: gmk (FJQ98_05800).
4. GDP <=> GTP. ATP + GDP <=> ADP + GTP (R00330, EC 2.7.4.6). Catalysed by nucleoside-diphosphate kinase: ndk.

Pyrimidine ribonucleotide biosynthesis, UMP => UDP/UTP,CDP/CTP (module M00052, complete in this genome)
1. UMP <=> UDP. ATP + UMP <=> ADP + UDP (R00158, EC 2.7.4.22). Catalysed by uridylate kinase: FJQ98_06270.
2. UDP <=> UTP. ATP + UDP <=> ADP + UTP (R00156, EC 2.7.4.6). Catalysed by nucleoside-diphosphate kinase: ndk.
3. UTP => CTP. ATP + UTP + Ammonia <=> ADP + Orthophosphate + CTP (R00571, EC 6.3.4.2). Catalysed by CTP synthase: FJQ98_03470. Alternatively: ATP + UTP + L-Glutamine + H2O <=> ADP + Orthophosphate + CTP + L-Glutamate (R00573, EC 6.3.4.2). Catalysed by CTP synthase: FJQ98_03470.
4. CTP <=> CDP. ATP + CDP <=> ADP + CTP (R00570, EC 2.7.4.6). Catalysed by nucleoside-diphosphate kinase: ndk.

Adenine ribonucleotide biosynthesis, IMP => ADP,ATP (module M00049, complete in this genome)
1. IMP => N6-(1,2-Dicarboxyethyl)-AMP. GTP + IMP + L-Aspartate <=> GDP + Orthophosphate + N6-(1,2-Dicarboxyethyl)-AMP (R01135, EC 6.3.4.4). Catalysed by adenylosuccinate synthase: FJQ98_26345.
2. N6-(1,2-Dicarboxyethyl)-AMP => AMP. N6-(1,2-Dicarboxyethyl)-AMP <=> Fumarate + AMP (R01083, EC 4.3.2.2). Catalysed by adenylosuccinate lyase: purB (FJQ98_23185).
3. AMP <=> ADP. ATP + AMP <=> 2 ADP (R00127, EC 2.7.4.3). Catalysed by adenylate kinase: FJQ98_25490.
4. ADP <=> ATP. ATP + NDP <=> ADP + Nucleoside triphosphate (R00331, EC 2.7.4.6). Catalysed by nucleoside-diphosphate kinase: ndk.

Guanine ribonucleotide degradation, GMP => Urate (module M00959, partly present)
1. GMP => Guanosine. Reaction R01227. No gene is listed for this step.
2. Guanosine <=> Guanine. Guanosine + Orthophosphate <=> Guanine + alpha-D-Ribose 1-phosphate (R02147, EC 2.4.2.1). Catalysed by purine-nucleoside phosphorylase: deoD (FJQ98_12465); purine-nucleoside/S-methyl-5'-thioadenosine phosphorylase / adenosine deaminase: pgeF (FJQ98_08745).
3. Guanine => Xanthine. Guanine + H2O <=> Xanthine + Ammonia (R01676, EC 3.5.4.3). Catalysed by guanine deaminase: guaD (FJQ98_07535).
4. Xanthine => Urate. Reaction R02103 or R02107. No gene is listed for this step.

Further reactions
  Adenosine => Inosine. Adenosine + H2O <=> Inosine + Ammonia (R01560, EC 3.5.4.4). Catalysed by adenosine deaminase: FJQ98_13390; purine-nucleoside/S-methyl-5'-thioadenosine phosphorylase / adenosine deaminase: pgeF.
  Inosine <=> Hypoxanthine. Inosine + Orthophosphate <=> Hypoxanthine + alpha-D-Ribose 1-phosphate (R01863, EC 2.4.2.1). Catalysed by purine-nucleoside phosphorylase: deoD; purine-nucleoside/S-methyl-5'-thioadenosine phosphorylase / adenosine deaminase: pgeF.
  Adenine <=> AMP. AMP + Diphosphate <=> Adenine + 5-Phospho-alpha-D-ribose 1-diphosphate (R00190, EC 2.4.2.7). Catalysed by adenine phosphoribosyltransferase: FJQ98_20150.
  Adenine => Hypoxanthine. Adenine + H2O <=> Hypoxanthine + Ammonia (R01244, EC 3.5.4.2). Catalysed by adenine deaminase: ade (FJQ98_15720), FJQ98_23130.
  Hypoxanthine => IMP. IMP + Diphosphate <=> Hypoxanthine + 5-Phospho-alpha-D-ribose 1-diphosphate (R01132, EC 2.4.2.8). Catalysed by hypoxanthine phosphoribosyltransferase: hpt (FJQ98_00475).
  GMP => IMP. IMP + Ammonia + NADP+ <=> GMP + NADPH + H+ (R01134, EC 1.7.1.7). Catalysed by GMP reductase: guaC (FJQ98_26030).
  Deoxyguanosine => dGMP. ATP + Deoxyguanosine <=> ADP + dGMP (R01967, EC 2.7.1.113). Catalysed by deoxyguanosine kinase: FJQ98_00150.
  Deoxyguanosine <=> Guanine. Deoxyguanosine + Orthophosphate <=> Guanine + 2-Deoxy-D-ribose 1-phosphate (R01969, EC 2.4.2.1). Catalysed by purine-nucleoside phosphorylase: deoD.
  Guanine => GMP. GMP + Diphosphate <=> Guanine + 5-Phospho-alpha-D-ribose 1-diphosphate (R01229, EC 2.4.2.22, 2.4.2.8). Catalysed by hypoxanthine phosphoribosyltransferase: hpt; xanthine phosphoribosyltransferase: FJQ98_01320.
  dGMP <=> dGDP. ATP + dGMP <=> ADP + dGDP (R02090, EC 2.7.4.8). Catalysed by guanylate kinase: gmk.
  Uracil => UMP. UMP + Diphosphate <=> Uracil + 5-Phospho-alpha-D-ribose 1-diphosphate (R00966, EC 2.4.2.9). Catalysed by uracil phosphoribosyltransferase: upp (FJQ98_03585); pyrimidine operon attenuation protein / uracil phosphoribosyltransferase: pyrR (FJQ98_05680).
  Uridine => UMP. ATP + Uridine <=> ADP + UMP (R00964, EC 2.7.1.48). Catalysed by uridine kinase: udk (FJQ98_19860).
  Uridine => UMP. GTP + Uridine <=> GDP + UMP (R00968, EC 2.7.1.48). Catalysed by uridine kinase: udk.
  Uridine <=> Uracil. Uridine + Orthophosphate <=> Uracil + alpha-D-Ribose 1-phosphate (R01876, EC 2.4.2.2). Catalysed by pyrimidine-nucleoside phosphorylase: FJQ98_07110.
  Cytidine => CMP. ATP + Cytidine <=> ADP + CMP (R00513, EC 2.7.1.48). Catalysed by uridine kinase: udk.
  CMP <=> CDP. ATP + CMP <=> ADP + CDP (R00512, EC 2.7.4.25). Catalysed by CMP/dCMP kinase: FJQ98_08355.
  Cytidine => CMP. GTP + Cytidine <=> GDP + CMP (R00517, EC 2.7.1.48). Catalysed by uridine kinase: udk.
  Cytidine => Uridine. Cytidine + H2O <=> Uridine + Ammonia (R01878, EC 3.5.4.5). Catalysed by cytidine deaminase: FJQ98_19220.
  Cytidine <=> Cytosine. Cytidine + Orthophosphate <=> Cytosine + alpha-D-Ribose 1-phosphate (R02296, EC 2.4.2.2). Catalysed by pyrimidine-nucleoside phosphorylase: FJQ98_07110.
  dCMP => dUMP. dCMP + H2O <=> dUMP + Ammonia (R01663, EC 3.5.4.12). Catalysed by dCMP deaminase: FJQ98_19755.
  dUMP => dUDP. ATP + dUMP <=> ADP + dUDP (R02098, EC 2.7.4.9). Catalysed by dTMP kinase: FJQ98_00255.
  Deoxyuridine => dUMP. ATP + Deoxyuridine <=> ADP + dUMP (R02099, EC 2.7.1.21). Catalysed by thymidine kinase: FJQ98_03525.
  Deoxycytidine => dCMP. ATP + Deoxycytidine <=> ADP + dCMP (R01666, EC 2.7.1.74). Catalysed by deoxyadenosine/deoxycytidine kinase: FJQ98_00155.
  dCMP <=> dCDP. ATP + dCMP <=> ADP + dCDP (R01665, EC 2.7.4.25). Catalysed by CMP/dCMP kinase: FJQ98_08355.
  Deoxycytidine => Deoxyuridine. Deoxycytidine + H2O <=> Deoxyuridine + Ammonia (R02485, EC 3.5.4.5). Catalysed by cytidine deaminase: FJQ98_19220.
  Thymidine => dTMP. ATP + Thymidine <=> ADP + dTMP (R01567, EC 2.7.1.21). Catalysed by thymidine kinase: FJQ98_03525.
  Thymidine <=> Thymine. Thymidine + Orthophosphate <=> Thymine + 2-Deoxy-D-ribose 1-phosphate (R01570, EC 2.4.2.2). Catalysed by pyrimidine-nucleoside phosphorylase: FJQ98_07110.
  dTTP => dTMP. dTTP + H2O <=> dTMP + Diphosphate (R11323, EC 3.6.1.-). Catalysed by nucleoside triphosphate pyrophosphatase: maf (FJQ98_20655).
  Adenosine <=> Adenine. Adenosine + Orthophosphate <=> Adenine + alpha-D-Ribose 1-phosphate (R01561, EC 2.4.2.1). Catalysed by purine-nucleoside phosphorylase: deoD; purine-nucleoside/S-methyl-5'-thioadenosine phosphorylase / adenosine deaminase: pgeF.
  Xanthine => Xanthosine 5'-phosphate. Xanthosine 5'-phosphate + Diphosphate <=> Xanthine + 5-Phospho-alpha-D-ribose 1-diphosphate (R02142, EC 2.4.2.22, 2.4.2.8). Catalysed by hypoxanthine phosphoribosyltransferase: hpt; xanthine phosphoribosyltransferase: FJQ98_01320.
  Xanthosine <=> Xanthine. Xanthosine + Orthophosphate <=> Xanthine + alpha-D-Ribose 1-phosphate (R02297, EC 2.4.2.1). Catalysed by purine-nucleoside phosphorylase: deoD.
  UTP => UMP. UTP + H2O <=> UMP + Diphosphate (R00662, EC 3.6.1.-). Catalysed by nucleoside triphosphate pyrophosphatase: maf.
  CTP => CMP. CTP + H2O <=> CMP + Diphosphate (R00515, EC 3.6.1.-). Catalysed by nucleoside triphosphate pyrophosphatase: maf.
  XTP => Xanthosine 5'-phosphate. XTP + H2O <=> Xanthosine 5'-phosphate + Diphosphate (R02720, EC 3.6.1.66). Catalysed by XTP/dITP diphosphohydrolase: FJQ98_21220.
  dIDP <=> dITP. ATP + dIDP <=> ADP + dITP (R03530, EC 2.7.4.6). Catalysed by nucleoside-diphosphate kinase: ndk.
  dITP => 2'-Deoxyinosine 5'-phosphate. dITP + H2O <=> 2'-Deoxyinosine 5'-phosphate + Diphosphate (R03531, EC 3.6.1.66). Catalysed by XTP/dITP diphosphohydrolase: FJQ98_21220.
  Deoxyinosine <=> Hypoxanthine. Deoxyinosine + Orthophosphate <=> Hypoxanthine + 2-Deoxy-D-ribose 1-phosphate (R02748, EC 2.4.2.1). Catalysed by purine-nucleoside phosphorylase: deoD.
  XTP => XDP. XTP + H2O <=> XDP + Orthophosphate (R12589, EC 3.6.1.73). Catalysed by inosine/xanthosine triphosphatase: FJQ98_21965.
  ITP => IDP. ITP + H2O <=> IDP + Orthophosphate (R00719, EC 3.6.1.73). Catalysed by inosine/xanthosine triphosphatase: FJQ98_21965.
  IDP <=> ITP. ATP + IDP <=> ADP + ITP (R00722, EC 2.7.4.6). Catalysed by nucleoside-diphosphate kinase: ndk.
  dAMP <=> dADP. ATP + dAMP <=> ADP + dADP (R01547, EC 2.7.4.3). Catalysed by adenylate kinase: FJQ98_25490.
  Deoxyadenosine => dAMP. ATP + Deoxyadenosine <=> ADP + dAMP (R02089, EC 2.7.1.76). Catalysed by deoxyadenosine/deoxycytidine kinase: FJQ98_00155.
  Deoxyadenosine => Deoxyinosine. Deoxyadenosine + H2O <=> Deoxyinosine + Ammonia (R02556, EC 3.5.4.4). Catalysed by adenosine deaminase: FJQ98_13390.
  Deoxyadenosine <=> Adenine. Deoxyadenosine + Orthophosphate <=> Adenine + 2-Deoxy-D-ribose 1-phosphate (R02557, EC 2.4.2.1). Catalysed by purine-nucleoside phosphorylase: deoD.

Modules complete in this genome
  Adenine ribonucleotide biosynthesis, IMP => ADP,ATP (M00049)
  Guanine ribonucleotide biosynthesis, IMP => GDP,GTP (M00050)
  Pyrimidine ribonucleotide biosynthesis, UMP => UDP/UTP,CDP/CTP (M00052)
  Deoxyribonucleotide biosynthesis, ADP/GDP/CDP/UDP => dATP/dGTP/dCTP/dUTP (M00053)
  Pyrimidine deoxyribonucleotide biosynthesis, UDP => dTTP (M00938)
